Draft_meliloti_refined_model (diCenzo-GC/Tn-Core): Pyrimidine metabolism
Organism: an organism or community that the file does not name
49 reactions and 45 genes.
The model file names no subsystems; reactions are grouped by the subsystem or pathway that their identifiers have in BiGG, VMH, KEGG or MetaCyc, so a group may be only a fragment of its pathway.

- H+ + ATP + CMP <=> ADP + CDP in the cytosol. ATP:CMP phosphotransferase (EC 2.7.4.14, 2.7.4.25), encoded by smc01535. PROTEIN_ASSOCIATION:(smc00334 or smc01535)
- ATP + CDP <=> ADP + CTP in the cytosol. ATP CDP phosphotransferase (EC 2.7.4.6), encoded by smc00595. PROTEIN_ASSOCIATION:smc00595
- ATP + NH3 + UTP <=> 2 H+ + ADP + Phosphate + CTP in the cytosol. UTP:ammonia ligase(ADP-forming) (EC 6.3.4.2), encoded by smc01025 or smc03826. PROTEIN_ASSOCIATION:(smc01025 or smc03826)
- H+ + H2O + CTP => NH3 + UTP in the cytosol. CTP aminohydrolase (EC 3.5.4.13), encoded by smc02218. PROTEIN_ASSOCIATION:smc02218
- ATP + H2O + L-Glutamine + UTP => 2 H+ + ADP + Phosphate + L-Glutamate + CTP in the cytosol. UTP L glutamine amido ligase ADP forming (EC 6.3.4.2), encoded by smc01025 or smc03826. PROTEIN_ASSOCIATION:(smc01025 or smc03826)
- ATP + UDP <=> ADP + UTP in the cytosol. ATP UDP phosphotransferase (EC 2.7.4.6), encoded by smc00595. PROTEIN_ASSOCIATION:smc00595
- H+ + ATP + dCMP <=> ADP + dCDP in the cytosol. ATP dCMP phosphotransferase (EC 2.7.4.14, 2.7.4.25), encoded by smc01535. PROTEIN_ASSOCIATION:(smc00334 or smc01535)
- ATP + dCDP <=> ADP + dCTP in the cytosol. ATP dCDP phosphotransferase (EC 2.7.4.6), encoded by smc00595. PROTEIN_ASSOCIATION:smc00595
- H+ + H2O + dCTP => NH3 + dUTP in the cytosol. dCTP aminohydrolase (EC 3.5.4.13), encoded by smc02218. PROTEIN_ASSOCIATION:smc02218
- ATP + dUDP <=> ADP + dUTP in the cytosol. ATP dUDP phosphotransferase (EC 2.7.4.6), encoded by smc00595. PROTEIN_ASSOCIATION:smc00595
- H2O + dUTP => PPi + 2 H+ + dUMP in the cytosol. dUTP nucleotidohydrolase (EC 3.6.1.19, 3.6.1.23), encoded by smc00408. PROTEIN_ASSOCIATION:(smc00461 or smc00408)
- ATP + Deoxyuridine <=> H+ + ADP + dUMP in the cytosol. ATP:deoxyuridine 5'-phosphotransferase (EC 2.7.1.21), encoded by smc02736. PROTEIN_ASSOCIATION:smc02736
- 2 H2O + dCTP <=> PPi + H+ + NH3 + dUMP in the cytosol. dCTP aminohydrolase (dUMP-forming) (EC 3.5.4.30), encoded by smc04124. PROTEIN_ASSOCIATION:smc04124
- H+ + ATP + dUMP <=> ADP + dUDP in the cytosol. ATP dUMP phosphotransferase (EC 2.7.4.4, 2.7.4.9), encoded by smc00577. PROTEIN_ASSOCIATION:(smc00577 or smb21170)
- H2O + dUMP => Phosphate + Deoxyuridine in the cytosol. 2 Deoxyuridine 5 monophosphate phosphohydrolase (EC 3.1.3.5), encoded by smc04018 or smc02063. PROTEIN_ASSOCIATION:(smc04018 or smc02063)
- Phosphate + Deoxyuridine <=> Uracil + deoxyribose-1-phosphate in the cytosol. deoxyuridine:orthophosphate 2-deoxy-D-ribosyltransferase (EC 2.4.2.1, 2.4.2.23, 2.4.2.3), encoded by smc04123. PROTEIN_ASSOCIATION:(smc00850 or smc04123)
- ribose-5-phosphate + Uracil => H2O + Pseudouridine 5'-phosphate in the cytosol. uracil hydro lyase adding D ribose 5 phosphatepseudouridine 5 phosphate forming (EC 3.2.-.-, 4.2.1.70), encoded by (smc01099 and smc00321) or (unknown gene and smc01275 and unknown gene and smc00647 and unknown gene and smc00904). PROTEIN_ASSOCIATION:((smc01099 and smc00321) or (Unknown and smc01275 and Unknown and smc00647 and Unknown and smc00904))
- PRPP + Uracil => PPi + H+ + UMP in the cytosol. UMP diphosphate phospho alpha D ribosyltransferase (EC 2.4.2.9), encoded by smc04121 and unknown gene. PROTEIN_ASSOCIATION:(smc04121 and Unknown)
- H2O + UMP => Phosphate + Uridine in the cytosol. Uridine 5'-monophosphate phosphohydrolase (EC 3.1.3.5), encoded by smc04018. PROTEIN_ASSOCIATION:smc04018
- H+ + ATP + UMP <=> ADP + UDP in the cytosol. ATP UMP phosphotransferase (EC 2.7.4.14, 2.7.4.22, 2.7.4.4), encoded by smc01288 or (smc00577). PROTEIN_ASSOCIATION:(smc01288 or (smc00577 or smb21170))
- NADP + Hydrouracil <=> H+ + NADPH + Uracil in the cytosol. 5,6-Dihydrouracil:NADP+ oxidoreductase (EC 1.3.1.2), encoded by smc01815. PROTEIN_ASSOCIATION:smc01815
- Phosphate + Thymidine <=> Thymine + deoxyribose-1-phosphate in the cytosol. thymidine phosphate deoxy alpha D ribosyltransferase (EC 2.4.2.2, 2.4.2.4), encoded by smc04122. PROTEIN_ASSOCIATION:smc04122
- NADP + Dihydrothymine <=> H+ + NADPH + Thymine in the cytosol. 5,6-Dihydrothymine:NADP+ oxidoreductase (EC 1.3.1.2), encoded by smc01815. PROTEIN_ASSOCIATION:smc01815
- 5-10-Methylenetetrahydrofolate + dUMP => dTMP + Dihydrofolate in the cytosol. 5,10-Methylenetetrahydrofolate:dUMP C-methyltransferase (EC 2.1.1.45), encoded by smc01444. PROTEIN_ASSOCIATION:smc01444
- H2O + dTMP => Phosphate + Thymidine in the cytosol. Thymidylate 5'-phosphohydrolase (EC 3.1.3.35, 3.1.3.5), encoded by smc04018. PROTEIN_ASSOCIATION:smc04018
- ATP + Thymidine <=> H+ + ADP + dTMP in the cytosol. ATP:thymidine 5'-phosphotransferase (EC 2.7.1.21), encoded by smc02736. PROTEIN_ASSOCIATION:smc02736
- H+ + ATP + dTMP <=> ADP + dTDP in the cytosol. ATP:dTMP phosphotransferase (EC 2.7.4.12, 2.7.4.13, 2.7.4.9), encoded by smc01189. PROTEIN_ASSOCIATION:smc01189
- ATP + dTDP <=> ADP + TTP in the cytosol. ATP dTDP phosphotransferase (EC 2.7.4.6), encoded by smc00595. PROTEIN_ASSOCIATION:smc00595
- H2O + dCMP => Phosphate + Deoxycytidine in the cytosol. 2'-Deoxycytidine 5'-monophosphate phosphohydrolase (EC 3.1.3.-, 3.1.3.5), encoded by smc04018. PROTEIN_ASSOCIATION:smc04018
- H+ + H2O + Deoxycytidine => NH3 + Deoxyuridine in the cytosol. Deoxycytidine aminohydrolase (EC 3.5.4.14, 3.5.4.5), encoded by smc04124 or (smc03059). PROTEIN_ASSOCIATION:(smc04124 or (smc02604 or smc03059))
- H+ + H2O + Cytosine => NH3 + Uracil in the cytosol. Cytosine aminohydrolase (EC 3.5.4.1), encoded by sma2371 or smc02420 or smb20128. PROTEIN_ASSOCIATION:(sma2371 or smc02420 or smb20128)
- PRPP + Orotate => PPi + H+ + Orotidylic acid in the cytosol. Orotidine 5 phosphate diphosphate phospho alpha D ribosyl transferase (EC 2.4.2.10), encoded by smc02165 or smc00554. PROTEIN_ASSOCIATION:(smc02165 or smc00554)
- H+ + Orotidylic acid => CO2 + UMP in the cytosol. orotidine 5 phosphate carboxy lyase UMP forming (EC 4.1.1.23), encoded by smc00412. PROTEIN_ASSOCIATION:smc00412
- H2O + S-Dihydroorotate <=> H+ + N-Carbamoyl-L-aspartate in the cytosol. (S)-Dihydroorotate amidohydrolase (EC 3.5.2.3), encoded by smc01361 or smc02166. PROTEIN_ASSOCIATION:((smc01361 or smc02166) or smb21166)
- H2O + 2',3'-Cyclic CMP => H+ + 3'-CMP in the cytosol. 2',3'-Cyclic CMP 3'-nucleotidohydrolase (EC 3.1.4.16), encoded by smc04449. PROTEIN_ASSOCIATION:smc04449
- H2O + CMP => Phosphate + Cytidine in the cytosol. Cytidine-5'-monophosphate phosphohydrolase (EC 3.1.3.5, 3.1.3.91), encoded by smc04018. PROTEIN_ASSOCIATION:smc04018
- ITP + Cytidine <=> H+ + CMP + IDP in the cytosol. ITP:cytidine 5'-phosphotransferase (EC 2.7.1.48), encoded by smc00334 or smc01535. PROTEIN_ASSOCIATION:(smc00334 or smc01535)
- H+ + H2O + Cytidine => NH3 + Uridine in the cytosol. Cytidine aminohydrolase (EC 3.5.4.5), encoded by smc04124 or (smc02604 or smc03059). PROTEIN_ASSOCIATION:(smc04124 or (smc02604 or smc03059))
- H2O + 2',3'-Cyclic UMP => H+ + 3'-UMP in the cytosol. 2',3'-Cyclic UMP 3'-nucleotidohydrolase (EC 3.1.4.16), encoded by smc04449. PROTEIN_ASSOCIATION:smc04449
- H+ + H2O + 5-Methylcytosine => NH3 + Thymine in the cytosol. 5-Methylcytosine aminohydrolase (EC 3.5.4.1), encoded by smc02420 or smb20128 or sma2371. PROTEIN_ASSOCIATION:(smc02420 or smb20128 or sma2371)
- H2O + UppppU => H+ + UMP + UTP in the cytosol. P1 P4 bis5 uridyl tetraphosphate uridylohydrolase (EC 3.6.1.17), encoded by smc02106. PROTEIN_ASSOCIATION:smc02106
- 2 ATP + H2O + L-Glutamine + H2CO3 => 2 H+ + 2 ADP + Phosphate + L-Glutamate + Carbamoylphosphate in the cytosol. hydrogen carbonate L glutamine amido ligase ADP forming carbamate phosphorylating (EC 6.3.5.5), encoded by smc01569 and smc01215. PROTEIN_ASSOCIATION:(smc01569 and smc01215)
- L-Aspartate + Carbamoylphosphate => H+ + Phosphate + N-Carbamoyl-L-aspartate in the cytosol. Carbamoyl-phosphate:L-aspartate carbamoyltransferase (EC 2.1.3.2), encoded by smc01360. PROTEIN_ASSOCIATION:smc01360
- H2O + Hydrouracil => H+ + 3-Ureidopropanoate in the cytosol. 5,6-Dihydrouracil amidohydrolase (EC 3.5.2.2), encoded by smc01821 or (sma1952 or smc00047 or smb21600). PROTEIN_ASSOCIATION:(smc01821 or (sma1952 or smc00047 or smb21600))
- 2 H+ + H2O + 3-Ureidopropanoate => CO2 + NH3 + beta-Alanine in the cytosol. N-Carbamoyl-beta-alanine amidohydrolase (EC 3.5.1.6), encoded by smc01820. PROTEIN_ASSOCIATION:smc01820
- H2O + Dihydrothymine => H+ + 3-Ureidoisobutyrate in the cytosol. 5,6-Dihydrothymine amidohydrolase (EC 3.5.2.2), encoded by smc01821 or (sma1952 or smb21600 or smc00047). PROTEIN_ASSOCIATION:(smc01821 or (sma1952 or smb21600 or smc00047))
- 2 H+ + H2O + 3-Ureidoisobutyrate => CO2 + NH3 + 3-Aminoisobutanoate in the cytosol. 3-Ureidoisobutyrate amidohydrolase (EC 3.5.1.6), encoded by smc01820. PROTEIN_ASSOCIATION:smc01820
- H+ + NADPH + trdox <=> NADP + trdrd in the cytosol. NADPH oxidized thioredoxin oxidoreductase (EC 1.6.4.5, 1.8.1.9), encoded by smc01224. PROTEIN_ASSOCIATION:(smc01159 or smc01224)
- UDP + trdrd => H2O + trdox + dUDP in the cytosol. 2 Deoxyuridine 5 diphosphate oxidized thioredoxin 2 oxidoreductase (EC 1.17.4.1), encoded by unknown gene. PROTEIN_ASSOCIATION:Unknown